One subsystem of AGORA2 Bacteroides fragilis HMW 610, a genome-scale metabolic model of Bacteroides fragilis HMW 610, version 2.01: 5 reactions and 4 genes.

- Dimethylallyl diphosphate + Isopentenyl diphosphate -> Geranyl diphosphate + Diphosphate in the cytosol. Dimethylallyltranstransferase (EC 2.5.1.1), encoded by HMPREF1203_RS13210 and unknown genes.
- Geranyl diphosphate + Isopentenyl diphosphate -> Farnesyl diphosphate + Diphosphate in the cytosol. Geranyltranstransferase (EC 2.5.1.10), encoded by unknown genes and HMPREF1203_RS13210.
- Farnesyl diphosphate + Isopentenyl diphosphate -> 2-trans,6-trans,10-trans-geranylgeranyl diphosphate(3-) + Diphosphate in the cytosol. Farnesyltranstransferase (EC 2.5.1.29), encoded by HMPREF1203_RS13210.
- Farnesyl diphosphate + Isopentenyl diphosphate -> Diphosphate + trans,trans,cis-Geranylgeranyl diphosphate in the cytosol. Farnesyltranstransferase (Trans, Trans, Cis-Geranylgeranyl Diphosphate-Generating) (EC 2.5.1.-), encoded by HMPREF1203_RS05845 or HMPREF1203_RS01165.
- proton + Nicotinamide adenine dinucleotide - reduced + O2 + squalene -> (S)-2,3-epoxysqualene + Water + Nicotinamide adenine dinucleotide in the cytosol. Squalene epoxidase (nad[c]), encoded by WP_005778049.1.

Subsystem: Cholesterol metabolism